Methionine Metabolism in Clostridium saccharogumia DSM 17460
Subsystem of EMBL GEMs Clostridium saccharogumia DSM 17460, a genome-scale metabolic model of Clostridium saccharogumia DSM 17460. It holds 17 reactions and 12 genes.
The model file names no subsystems; reactions are grouped by the subsystem or pathway that their identifiers have in BiGG, VMH, KEGG or MetaCyc, so a group may be only a fragment of its pathway.

1. Homoserine O trans acetylase (HSERTA), EC 2.3.1.31
   Acetyl-CoA + L-Homoserine <-> CoA + O Acetyl L homoserine  (cytosol)
   Genes: WP_027088910.1 or WP_027089492.1

2. O acetylhomoserine  thiol  lyase (AHSERL2), EC 2.5.1.49
   Hydrogen sulfide + O Acetyl L homoserine -> Acetate + H+ + L-Homocysteine  (cytosol)
   Genes: WP_027088910.1 or WP_027089476.1 or WP_034863981.1

3. Adenosylhomocysteinase (AHCi), EC 3.3.1.1
   S-Adenosyl-L-homocysteine + H2O <-> Adenosine + L-Homocysteine  (cytosol)

4. Methionine synthase (METS), EC 2.1.1.13
   5-Methyltetrahydrofolate + L-Homocysteine -> H+ + L-Methionine + 5,6,7,8-Tetrahydrofolate  (cytosol)
   Genes: WP_027089112.1 or WP_027089653.1 or WP_027089909.1 or WP_027089910.1

5. Methionine adenosyltransferase (METAT), EC 2.5.1.6
   ATP + H2O + L-Methionine -> S-Adenosyl-L-methionine + Phosphate + Diphosphate  (cytosol)
   Genes: WP_027090275.1

6. Cytosine 5 methyltransferase (CYTOM), EC 2.1.1.37
   S-Adenosyl-L-methionine + Cytosine <-> S-Adenosyl-L-homocysteine + H+ + 5-Methylcytosine  (cytosol)

7. S-adenosylhomocysteine nucleosidase (AHCYSNS), EC 3.2.2.9
   S-Adenosyl-L-homocysteine + H2O -> Adenine + S-Ribosyl-L-homocysteine  (cytosol)
   Genes: WP_027088691.1

8. S-ribosylhomocysteine cleavage enzyme (RHCCE), EC 4.4.1.21
   S-Ribosyl-L-homocysteine -> 4,5-dihydroxy-2,3-pentanedione + L-Homocysteine  (cytosol)
   Genes: WP_027090258.1

9. 4,5-dihydroxy-2,3-pentanedione cyclization (spontaneous) (DHPTDCs)
   4,5-dihydroxy-2,3-pentanedione -> H2O + 4-hydroxy-5-methyl-3(2H)-furanone  (cytosol)
   Genes: none (spontaneous)

10. METS (METS_1), EC 2.1.1.13
   5-Methyltetrahydrofolate + L-Homocysteine -> L-Methionine + 5,6,7,8-Tetrahydrofolate  (cytosol)
   Genes: WP_027089653.1

11. Metb1 (METB1), EC 2.5.1.48
   L-Cysteine + O Acetyl L homoserine -> Acetate + L-Cystathionine + H+  (cytosol)
   Genes: WP_034863981.1

12. Cystathionine g lyase (CYSTGL), EC 4.4.1.1
   L-Cystathionine + H2O -> 2-Oxobutanoate + L-Cysteine + Ammonium  (cytosol)
   Genes: WP_034863981.1

13. O-succinylhomoserine lyase (L-cysteine) (SHSL1), EC 2.5.1.48
   L-Cysteine + O-Succinyl-L-homoserine -> L-Cystathionine + H+ + Succinate  (cytosol)
   Genes: WP_027089476.1 or WP_034863981.1

14. Cystathionine b-lyase (CYSTL), EC 4.4.1.8
   L-Cystathionine + H2O -> L-Homocysteine + Ammonium + Pyruvate  (cytosol)
   Genes: WP_027088890.1 or WP_027089476.1 or WP_034863981.1

15. Homoserine O-succinyltransferase (HSST), EC 2.3.1.46
   L-Homoserine + Succinyl-CoA -> CoA + O-Succinyl-L-homoserine  (cytosol)
   Genes: WP_027089492.1

16. O-succinylhomoserine lyase (H2S) (SHSL2r), EC 2.5.1.48
   Hydrogen sulfide + O-Succinyl-L-homoserine -> H+ + L-Homocysteine + Succinate  (cytosol)
   Genes: WP_027088910.1 or WP_034863981.1

17. O succinylhomoserine lyase  elimination   reversible (SHSL4r), EC 4.2.99.9
   H2O + O-Succinyl-L-homoserine -> 2-Oxobutanoate + H+ + Ammonium + Succinate  (cytosol)
   Genes: WP_034863981.1